starch biosynthesis in an organism or community that the file does not name
Subsystem of output_pathwaytools_HS (PaulineGHG/aucomana), a genome-scale metabolic model of an organism or community that the file does not name. It holds 6 reactions and 5 genes.

reaction | equation | compartment | EC | gene rule | PMID
glucose-1-phosphate adenylyltransferase | H+ + ATP + α-D-glucopyranose 1-phosphate → ADP-α-D-glucose + diphosphate | cytosol | - | EcHS_A3630 | -
starch synthase | ADP-α-D-glucose + a (1→4)-α-D-glucan ⇌ ADP + a (1→4)-α-D-glucan | cytosol | - | EcHS_A3629 | -
1,4-alpha-glucan branching enzyme | a (1→4)-α-D-glucan → a (1,6)-α-D-glucosyl-(1,4)-α-glucan | cytosol | - | EcHS_A3632 | -
phosphoglucomutase, alpha-D-glucose phosphate-specific | α-D-glucopyranose 1-phosphate ⇌ D-glucopyranose 6-phosphate | cytosol | - | EcHS_A0735 | -
glucose-6-phosphate isomerase | D-glucopyranose 6-phosphate ⇌ β-D-fructofuranose 6-phosphate | cytosol | - | EcHS_A4264 | -
1,4-alpha-glucan branching enzyme | α-amylose → amylopectin | cytosol | - | EcHS_A3632 | -